AGORA2 Escherichia coli KTE182: CoA synthesis
Organism: Escherichia coli KTE182
13 reactions and 11 genes.

reaction | equation | compartment | EC | gene rule | PMID
ATP:Pantothenate 4-Phosphotransferase | ATP + pantetheine <-> ADP + H+ + Pantetheine 4-phosphate | cytosol | 2.7.1.33 | 1181728.3.4551_7.peg | -
Phosphopantetheine Adenylyltransferase (Ec 2.7.7.3) | ATP + H+ + Pantetheine 4-phosphate -> Dephospho-CoA + Diphosphate | cytosol | - | 1181728.3.4123_15.peg | -
Dephospho Coenzyme A Kinase | ATP + Dephospho-CoA -> ADP + CoA + H+ | cytosol | 2.7.1.24 | 1181728.3.5361_12.peg | -
2 dehydropantoate formaldehyde lyase 3 methyl 2 oxobutanoate forming | 2-Dehydropantoate <-> 3-methyl-2-oxobutanoate + formaldehyde | cytosol | - | A13A_RS24170 | -
3-methyl-2-oxobutanoate hydroxymethyltransferase | 3-methyl-2-oxobutanoate + H2O + 5,10-Methylenetetrahydrofolate -> 2-Dehydropantoate + 5,6,7,8-Tetrahydrofolate | cytosol | 2.1.2.11 | 1181728.3.5395.peg | -
2-dehydropantoate 2-reductase | 2-Dehydropantoate + H+ + NADPH -> NADP+ + (R)-Pantoate | cytosol | 1.1.1.169 | 1181728.3.410.peg | -
pantothenate synthase | beta-alanine + ATP + (R)-Pantoate -> AMP + H+ + (R)-Pantothenate + Diphosphate | cytosol | 6.3.2.1 | 1181728.3.5394.peg | -
Pantothenate Kinase | ATP + (R)-Pantothenate -> D-4-Phosphopantothenate + ADP + H+ | cytosol | 2.7.1.33 | 1181728.3.4551_7.peg | -
Phosphopantothenate-Cysteine Ligase | D-4-Phosphopantothenate + ATP + L-cysteine -> N-((R)-4-Phosphopantothenoyl)-L-cysteine + AMP + H+ + Diphosphate | cytosol | 6.3.2.-, 6.3.2.5 | A13A_RS00655 | -
Phosphopantothenoylcysteine Decarboxylase | N-((R)-4-Phosphopantothenoyl)-L-cysteine + H+ -> CO2 + Pantetheine 4-phosphate | cytosol | 4.1.1.36 | 1181728.3.4128.peg | -
(R)-4-Phosphopantothenate:L-Cysteine Ligase Ec:6.3.2.5 | D-4-Phosphopantothenate + CTP + L-cysteine -> N-((R)-4-Phosphopantothenoyl)-L-cysteine + CMP + H+ + Diphosphate | cytosol | 6.3.2.5 | 1181728.3.4128.peg | -
acyl-carrier protein synthase | apoprotein + CoA -> acyl carrier protein + H+ + adenosine 3,5-bismonophosphate(4-) | cytosol | 2.7.8.7 | A13A_RS06625 | -
[acyl-carrier-protein] phosphodiesterase | acyl carrier protein + H2O -> apoprotein + H+ + Pantetheine 4-phosphate | cytosol | 3.1.4.14 | A13A_RS18010 | -